1311.625 (emmamglass/ProbioticsAndWomensHealth), a genome-scale metabolic model of Streptococcus agalactiae: subsystems with one or two reactions
The model file names no subsystems; reactions are grouped by the subsystem or pathway that their identifiers have in BiGG, VMH, KEGG or MetaCyc, so a group may be only a fragment of its pathway.
Identifiers like fbe:FF125_09250 are KEGG genes, often of other species, which seem to stand in for this genome's matching genes.

Glycosphingolipid biosynthesis - ganglio series
1. N-Acetyl-D-galactosaminyl-(N-acetylneuraminyl)-D-galactosyl-D- glucosylceramide N-acetylhexosaminohydrolase, EC 3.2.1.52
   GM2 + H2O <-> N-Acetyl-beta-D-galactosamine + GM3  (cytosol)
   Genes: fbe:FF125_09250 or sgo:SGO_0405

Biosynthesis of ansamycins
1. 1-deoxy-1-imino-D-erythrose 4-phosphate synthase, EC 2.2.1.1
   ribose-5-phosphate + Aminofructose 6-phosphate <-> Iminoerythrose 4-phosphate + Sedoheptulose7-phosphate  (cytosol)
   Genes: apv:Apar_0129 or san:gbs0194 or sagi:MSA_3440 or sagt:GBSCOH1_0199

Citrate cycle (TCA cycle)
1. Complex_II, EC 1.3.5.1
   Succinate + Q <-> Fumarate + QH2  (cytosol)
   Genes: ebg:FAI37_14955 or lpd:AYR62_15150

Lipopolysaccharide biosynthesis
1. CTP:3-deoxy-D-manno-octulosonate cytidylyltransferase, EC 2.7.7.38
   CTP + KDO -> CMP-KDO + PPi + H+  (cytosol)
   Genes: lyj:FKV23_08795
2. Udp-2,3-Bis(3-Hydroxytetradecanoyl)Glucosamine:2,3-Bis-(3-Hydroxytetradecanoyl)-Alpha-D-Glucosaminyl-1-Phosphate 2,3-Bis(3-Hydroxytetradecanoyl)-Glucosaminyltransferase, EC 2.4.1.182
   UDP-2,3-bis(3-hydroxytetradecanoyl)glucosamine + Lipid X <-> Lipid A disaccharide + UDP  (cytosol)
   Genes: bacc:BRDCF_p905

Ascorbate and aldarate metabolism
1. rxn07486, EC 2.7.1.69
   L-Ascorbate + Protein N-pros-phosphohistidine <-> L-Ascorbate 6-phosphate + Protein histidine  (cytosol)
   Genes: sag:SAG1813 or sez:Sez_0126 or sag:SAG1814 or sag:SAG0197 or sagt:GBSCOH1_0197 or pih:UB51_09680 or sags:SaSA20_1523
2. L-ascorbate 6-phosphate lactonase, EC 3.1.1.-
   H2O + L-Ascorbate 6-phosphate <-> 3-keto-L-gulonate-6-phosphate  (cytosol)
   Genes: sag:SAG1800

N-Glycan biosynthesis
1. GDPmannose:dolichyl-phosphate O-beta-D-mannosyltransferase, EC 2.4.1.83
   GDP-mannose + Dolichyl phosphate + H+ <-> Dolichyl phosphate D-mannose + GDP  (cytosol)
   Genes: tcu:Tcur_2350 or mag:amb1082

Styrene degradation
1. Acrylamidase, EC 3.5.1.4
   Acrylamide + H2O -> Acrylate + NH3  (cytosol)
   Genes: sag:SAG1611 or vei:Veis_0353 or sagt:GBSCOH1_1335 or lagg:B0E33_10030
2. rxn03704, EC 1.13.11.2
   3-Vinylcatechol + O2 -> 2-Hydroxy-6-oxoocta-2,4,7-trienoate + H+  (cytosol)
   Genes: sagt:GBSCOH1_1881 or eth:CK496_10550

Taurine and hypotaurine metabolism
1. Acetate Kinase (Ec:2.7.2.1), EC 2.7.2.15
   Acetate + ATP <-> Acetylphosphate + ADP  (cytosol)
   Genes: sag:SAG0168
2. Acetyl-Coa:Phosphate Acetyltransferase, EC 2.3.1.8
   Phosphate + Acetyl-CoA <-> CoA + Acetylphosphate  (cytosol)
   Genes: sagt:GBSCOH1_0998

Naphthalene degradation
1. Alcohol:Nad+ Oxidoreductase, EC 1.1.1.1
   (2-Naphthyl)methanol + NAD <-> 2-Naphthaldehyde + NADH + H+  (cytosol)
   Genes: sag:SAG0054 or std:SPPN_10495 or sag:SAG0428 or sagt:GBSCOH1_0053
2. 1-Hydroxymethylnaphthalene:Nad+ Oxidoreductase, EC 1.1.1.1
   1-Naphthalenemethanol + NAD <-> 1-Naphthaldehyde + NADH + H+  (cytosol)
   Genes: sag:SAG0054 or std:SPPN_10495 or sag:SAG0428 or sagt:GBSCOH1_0053

Tyrosine metabolism
1. 3,4-Dihydroxyphenylglycolaldehyde Reductase, EC 1.1.1.1
   3,4-Dihydroxymandelaldehyde + NADH + H+ <-> 3,4-Dihydroxyphenylethyleneglycol + NAD  (cytosol)
   Genes: sag:SAG0054 or std:SPPN_10495 or sag:SAG0428 or sagt:GBSCOH1_0053

Retinol metabolism
1. Retinol Dehydrogenase, EC 1.1.1.1, 1.1.1.105
   Retinol + NAD <-> Retinal + NADH + H+  (cytosol)
   Genes: sag:SAG0054 or anp:FK178_02555 or std:SPPN_10495 or sag:SAG0428

Chlorocyclohexane and chlorobenzene degradation
1. rxn03706, EC 1.13.11.2
   4-Chlorocatechol + O2 -> 5-Chloro-2-hydroxymuconic semialdehyde + H+  (cytosol)
   Genes: sagt:GBSCOH1_1881 or eth:CK496_10550

pyruvate fermentation to acetate and lactate I
1. Pyruvate Dehydrogenase, EC 1.2.1.-, 1.2.1.M10, 1.2.4.1
   NAD + CoA + Pyruvate <-> NADH + CO2 + Acetyl-CoA  (cytosol)
   Genes: sag:SAG0879 or ckn:Calkro_1927 or sag:SAG0878 or sagt:GBSCOH1_0807 or sag:SAG0881

Biosynthesis of unsaturated fatty acids
1. rxn07573, EC 1.1.1.-
   3-Oxostearoyl-CoA + NADPH + H+ <-> 3-Hydroxystearoyl-CoA + NADP  (cytosol)
   Genes: sag:SAG1544 or sag:SAG0348 or tte:TTE1472

base-degraded thiamine salvage
1. 4-amino-5-aminomethyl-2-methylpyrimidine aminohydrolase, EC 3.5.99.2
   NH3 + Toxopyrimidine -> (4-amino-2-methylpyrimidin-5-yl)methanaminium + H2O + H+  (cytosol)
   Genes: sagt:GBSCOH1_0764

glycerol degradation V
1. Phosphoenolpyruvate:glycerone phosphotransferase, EC 2.7.1.121
   Glycerone + Phosphoenolpyruvate -> Pyruvate + Glycerone-phosphate  (cytosol)
   Genes: sag:SAG1652 or cai:Caci_1098 or sag:SAG1650 or six:BSY16_5148 or sagi:MSA_17750

Lipoic acid metabolism
1. ATP:lipoate adenylyltransferase, EC 2.7.7.63
   (R)-Lipoic acid + ATP -> PPi + Lipoyl-AMP  (cytosol)
   Genes: pbor:BSF38_04413 or sagt:GBSCOH1_0809 or sak:SAK_1145
2. rxn07585, EC 2.7.7.63
   Lipoyl-AMP + Apoprotein <-> Protein N6-(lipoyl)lysine + AMP + 2 H+  (cytosol)
   Genes: pbor:BSF38_04413 or sagt:GBSCOH1_0809 or sak:SAK_1145

Cyanoamino acid metabolism
1. (R)-Prunasin beta-D-glucohydrolase, EC 3.2.1.118
   H2O + (R)-Prunasin <-> Mandelonitrile + ALPHA-D-GLUCOSE  (cytosol)
   Genes: now:GBF35_11770
2. amygdalin beta-glucosidase, EC 3.2.1.117
   (R)-Prunasin + ALPHA-D-GLUCOSE <-> (R)-Amygdalin + H2O  (cytosol)
   Genes: now:GBF35_11770

Phenylpropanoid biosynthesis
1. Beta-D-Glucosyl-2-Coumarinate Glucohydrolase, EC 3.2.1.21
   beta-D-Glucosyl-2-coumarinate + H2O <-> 2-Coumarinate + beta-D-Glucose  (cytosol)
   Genes: now:GBF35_11770
2. S-Adenosyl-L-Methionine:Caffeoyl-Coa 3-O-Methyltransferase, EC 2.1.1.104
   5-Hydroxyferuloyl-CoA + S-Adenosyl-L-methionine <-> Sinapoyl-CoA + S-Adenosyl-homocysteine + H+  (cytosol)
   Genes: bsto:C0V70_03435

Phosphonate and phosphinate metabolism
1. acetyl-CoA:demethylphosphinothricin N-acetyltransferase, EC 2.3.1.-, 2.3.1.183
   Demethylphosphinothricin + Acetyl-CoA <-> N-Adpt + CoA + H+  (cytosol)
   Genes: ag:CAA35093

Aminoacyl-tRNA biosynthesis
1. Glu-Trna(Gln):L-Glutamine Amido-Ligase(Adp-Forming), EC 6.3.5.7
   Glu-tRNA(Gln) + H2O + ATP + L-Glutamine <-> Gln-tRNA(Gln) + ADP + Phosphate + L-Glutamate + H+  (cytosol)
   Genes: sagt:GBSCOH1_1520 or sag:SAG1667 or sag:SAG1668
2. Asp-tRNA(Asn):L-glutamine amido-ligase (ADP-forming), EC 6.3.5.6
   Asn-tRNA(Asn) + ADP + Phosphate + L-Glutamate + 2 H+ <-> Asp-tRNA(Asn) + H2O + ATP + L-Glutamine  (cytosol)
   Genes: sagt:GBSCOH1_1520 or sag:SAG1667 or sag:SAG1668

Synthesis and degradation of ketone bodies
1. Hydroxymethylglutaryl Coa Synthase, Mitochondrial, EC 2.3.3.10, 4.1.3.5
   Acetoacetyl-CoA + H2O + Acetyl-CoA -> HMG-CoA + CoA + H+  (cytosol)
   Genes: sagg:EN73_06470

Caprolactam degradation
1. epsilon-Caprolactone lactonohydrolase, EC 3.1.1.-, 3.1.1.17
   2-Oxepanone + H2O -> 6-Hydroxyhexanoate + H+  (cytosol)
   Genes: seq:SZO_15360 or lmoi:VV02_16325

cyanate degradation
1. Carbonic acid hydro-lyase, EC 4.2.1.1
   H+ + H2CO3 <-> H2O + CO2  (cytosol)
   Genes: sagt:GBSCOH1_0112

superpathway of cytosolic glycolysis (plants), pyruvate dehydrogenase and TCA cycle
1. 2-Oxoglutarate dehydrogenase complex, EC 1.2.1.M9, 1.2.4.2, 1.8.1.4
   NAD + CoA + 2-Oxoglutarate <-> NADH + CO2 + Succinyl-CoA  (cytosol)
   Genes: ckn:Calkro_1927 or sag:SAG0881

Penicillin and cephalosporin biosynthesis
1. Cephalosporin-C acetylhdrolase, EC 3.1.1.41
   Cephalosporin C + H2O <-> Deacetylcephalosporin C + Acetate + H+  (cytosol)
   Genes: sagt:GBSCOH1_0040

ribose phosphorylation
1. D-Ribose Pyranase, EC 5.-.-.-, 5.4.99.-, 5.4.99.62
   Ribose <-> beta-D-Ribofuranose  (cytosol)
   Genes: sagt:GBSCOH1_0119

Steroid hormone biosynthesis
1. Estrone 3-sulfate sulfohydrolase, EC 3.1.6.1, 3.1.6.2
   Estrone 3-sulfate + H2O -> Estrone + Sulfate + H+  (cytosol)
   Genes: vir:X953_15095

trehalose degradation I (low osmolarity)
1. R06113, EC 3.2.1.122, 3.2.1.93
   H2O + Trehalose 6-phosphate <-> beta-D-Glucose + beta-D-Glucose 6-phosphate  (cytosol)
   Genes: sagt:GBSCOH1_0194

superpathway of (Kdo)2-lipid A biosynthesis
1. D-Arabinose-5-Phosphate Aldose-Ketose-Isomerase, EC 5.3.1.13
   D-Ribulose5-phosphate <-> D-Arabinose5-phosphate  (cytosol)
   Genes: tid:Thein_1279

Geraniol degradation
1. 3-hydroxy-5-methylhex-4-enoyl-CoA:NAD+ oxidoreductase, EC 1.1.1.35
   3-Hydroxy-5-methylhex-4-enoyl-CoA + NAD <-> 5-Methyl-3-oxo-4-hexenoyl-CoA + NADH + H+  (cytosol)
   Genes: sagt:GBSCOH1_1524

enterobacterial common antigen biosynthesis
1. Udp-N-Acetyl-D-Glucosamine:Undecaprenyl-Phosphate N-Acetyl-D-Glucosamine Phosphotransferase, EC 2.7.8.33
   UDP-N-acetylglucosamine + Undecaprenylphosphate <-> Undecaprenyl diphospho N-acetyl-glucosamine + UMP  (cytosol)
   Genes: sak:SAK_0198

Butirosin and neomycin biosynthesis
1. FMNH2:NAD+ oxidoreductase, EC 1.5.1.-, 1.5.1.29, 1.5.1.39
   NAD + FMNH2 <-> NADH + FMN + H+  (cytosol)
   Genes: lpw:LpgJCM5343_16810

Histidine metabolism
1. GLUTAMIDOTRANS-RXN, EC 2.4.2.-, 4.1.3.-, 4.3.2.10
   phosphoribulosylformimino-AICAR-phosphate + L-Glutamine -> D-erythro-imidazol-glycerol-phosphate + L-Glutamate + H+ + AICAR  (cytosol)
   Genes: rsy:RSUY_05230
2. HISTIDPHOS-RXN, EC 3.1.3.15
   L-histidinol-phosphate + H2O -> L-Histidinol + Phosphate  (cytosol)
   Genes: san:gbs1289

superpathway of seleno-compound metabolism
1. O3-Acetyl-L-serine acetate-lyase (adding hydrogen sulfide), EC 2.5.1.47
   O-Acetyl-L-serine + Selenide <-> Selenocysteine + Acetate  (cytosol)
   Genes: sagt:GBSCOH1_0315

molybdenum cofactor biosynthesis
1. Adenylyl-Molybdopterin:Molybdate Molybdate Transferase (Amp-Forming), EC 2.10.1.1
   Molybdate + 5'-O-{[({[(5aR,8R,9aR)-2-amino-4-oxo-6-sulfanyl-7-sulfido-3,5,5a,8,9a,10-hexahydro-4H-pyrano[3,2-g]pteridin-8-yl]methoxy}phosphinato)oxy]phosphinato}adenosine + H+ <-> Mo-molybdopterin + H2O + AMP  (cytosol)
   Genes: aai:AARI_04680 or iva:Isova_2221

Lysine degradation
1. glutarate-semialdehyde:NAD+ oxidoreductase, EC 1.2.1.20
   5-Oxopentanoate + H2O + NAD <-> Glutarate + NADH + 2 H+  (cytosol)
   Genes: sagt:GBSCOH1_1031
2. L-2-Aminoadipate-6-semialdehyde:NADP+ 6-oxidoreductase, EC 1.2.1.31
   H2O + NADP + 2-Aminoadipate 6-semialdehyde <-> NADPH + 2 H+ + L-2-Aminoadipate  (cytosol)

beta-Alanine metabolism
1. 3-Hydroxypropionyl-CoA hydro-lyase, EC 4.2.1.116, 4.2.1.17
   3-Hydroxypropanoyl-CoA <-> Acrylyl-CoA + H2O  (cytosol)
   Genes: dex:HWD60_13890

unsaturated, even numbered fatty acid beta-oxidation
1. Atech2, EC 4.2.1.119, 4.2.1.17, 4.2.1.55
   3-Hydroxybutanoyl-CoA <-> H2O + Crotonyl-CoA  (cytosol)
   Genes: dex:HWD60_13890

Flavone and flavonol biosynthesis
1. beta-D-glucuronoside glucuronosohydrolase, EC 3.2.1.31
   Luteolin 7-O-[beta-D-glucuronosyl-(1->2)-beta-D-glucuronide]-4'-O-beta-D- glucuronide + H2O <-> Luteolin 7-O-beta-D-diglucuronide + beta-D-Glucuronic acid  (cytosol)
   Genes: sag:SAG0698

L-methionine biosynthesis IV (archaea)
1. rxn41427_c, EC 2.8.1.m
   2 Reduced-ferredoxins + 3 H+ + H2S + L-Aspartate4-semialdehyde <-> 2 Oxidized-ferredoxins + H2O + Homocysteine  (cytosol)

assimilatory sulfate reduction II
1. SULFITE-REDUCTASE-FERREDOXIN-RXN, EC 1.8.7.1
   3 H2O + H2S + 6 Oxidized-ferredoxins <-> 6 H+ + Sulfite + 6 Reduced-ferredoxins  (cytosol)

iron reduction and absorption
1. RXN-9458.ce
   2 Fe2+ [extracellular] <-> 2 Fe2+ [cytosol]

1,3-propanediol biosynthesis (engineered)
1. D-glucose transport in via proton symport
   D-Glucose [extracellular] + H+ [extracellular] <-> D-Glucose [cytosol] + H+ [cytosol]

nitrogen fixation II (flavodoxin)
1. Reduced Flavodoxin:Dinitrogen Oxidoreductase (Atp-Hydrolysing), EC 1.19.6.1
   N2 + 6 Reduced-flavodoxins + H2O + ATP + 7 H+ <-> 6 Oxidized-flavodoxins + ADP + Phosphate + 2 NH3  (cytosol)

nitrite-dependent anaerobic methane oxidation
1. R09996
   2 NO <-> O2 + N2  (cytosol)

hydrogen production I
1. bifurcating [FeFe] hydrogenase, EC 1.12.1.4
   NAD + 2 H2 + 2 Oxidized-ferredoxins <-> NADH + 3 H+ + 2 Reduced-ferredoxins  (cytosol)